One subsystem of bin.3.permissive (franciscozorrilla/metaGEM), a genome-scale metabolic model of an organism or community that the file does not name: 13 reactions and 3 genes.
The model file names no subsystems; reactions are grouped by the subsystem or pathway that their identifiers have in BiGG, VMH, KEGG or MetaCyc, so a group may be only a fragment of its pathway.

1. Fatty acid biosynthesis (n-C10:0)
   Acetoacetyl-ACP + 11 H+ + 3 Malonyl-[acyl-carrier protein] + 8 NADPH -> 3 Acyl carrier protein + 3 CO2 + Decanoyl-ACP (n-C10:0ACP) + 4 H2O + 8 NADP+  (cytosol)
   Genes: NODE_342_length_1762_cov_4_434095

2. Fatty acid biosynthesis (n-C12:0)
   Decanoyl-ACP (n-C10:0ACP) + 3 H+ + Malonyl-[acyl-carrier protein] + 2 NADPH -> Acyl carrier protein + CO2 + Dodecanoyl-ACP (n-C12:0ACP) + H2O + 2 NADP+  (cytosol)
   Genes: NODE_342_length_1762_cov_4_434095

3. Fatty acid biosynthesis (n-C14:0)
   Dodecanoyl-ACP (n-C12:0ACP) + 3 H+ + Malonyl-[acyl-carrier protein] + 2 NADPH -> Acyl carrier protein + CO2 + H2O + Myristoyl-ACP (n-C14:0ACP) + 2 NADP+  (cytosol)
   Genes: NODE_342_length_1762_cov_4_434095

4. Fatty acid biosynthesis (n-C16:0)
   3 H+ + Malonyl-[acyl-carrier protein] + Myristoyl-ACP (n-C14:0ACP) + 2 NADPH -> Acyl carrier protein + CO2 + H2O + 2 NADP+ + Palmitoyl-ACP (n-C16:0ACP)  (cytosol)
   Genes: NODE_342_length_1762_cov_4_434095

5. Fatty acid biosynthesis (n-C18:0)
   3 H+ + Malonyl-[acyl-carrier protein] + 2 NADPH + Palmitoyl-ACP (n-C16:0ACP) -> Acyl carrier protein + CO2 + H2O + 2 NADP+ + Octadecanoyl-ACP (n-C18:0ACP)  (cytosol)
   Genes: NODE_342_length_1762_cov_4_434095

6. Fatty acid biosynthesis (n-C18:1)
   2 H+ + Malonyl-[acyl-carrier protein] + NADPH + Palmitoyl-ACP (n-C16:0ACP) -> Acyl carrier protein + CO2 + H2O + NADP+ + Cis-octadec-11-enoyl-[acyl-carrier protein] (n-C18:1)  (cytosol)
   Genes: NODE_342_length_1762_cov_4_434095

7. KAS HP2
   2 H+ + Malonyl-[acyl-carrier protein] + NADPH + Palmitoyl-ACP (n-C16:0ACP) -> (R)-3-Hydroxyoctadecanoyl-[acyl-carrier protein] + Acyl carrier protein + CO2 + NADP+  (cytosol)
   Genes: NODE_342_length_1762_cov_4_434095

8. Fatty acid biosynthesis (n-C16:1)
   2 H+ + Malonyl-[acyl-carrier protein] + Myristoyl-ACP (n-C14:0ACP) + NADPH -> Acyl carrier protein + CO2 + H2O + Cis-hexadec-9-enoyl-[acyl-carrier protein] (n-C16:1) + NADP+  (cytosol)
   Genes: NODE_342_length_1762_cov_4_434095

9. KAS HP
   2 H+ + Malonyl-[acyl-carrier protein] + Myristoyl-ACP (n-C14:0ACP) + NADPH -> R-3-hydroxypalmitoyl-[acyl-carrier protein] + Acyl carrier protein + CO2 + NADP+  (cytosol)
   Genes: NODE_342_length_1762_cov_4_434095

10. Fatty acid biosynthesis (n-C14:1)
   Dodecanoyl-ACP (n-C12:0ACP) + 2 H+ + Malonyl-[acyl-carrier protein] + NADPH -> Acyl carrier protein + CO2 + H2O + NADP+ + Cis-tetradec-7-enoyl-[acyl-carrier protein] (n-C14:1)  (cytosol)
   Genes: NODE_342_length_1762_cov_4_434095

11. B-ketoacyl synthetase (octadecanoate), EC 2.3.1.41
   Acetyl-CoA + 23 H+ + 8 Malonyl-CoA + 16 NADPH -> 8 CO2 + 9 CoA + 7 H2O + 16 NADP+ + Octadecanoate (n-C18:0)  (cytosol)
   Genes: NODE_88_length_4361_cov_4_333488 or (NODE_533_length_1076_cov_2_644531 and NODE_88_length_4361_cov_4_333488)

12. B-ketoacyl synthetase (n-C18:1)
   Acetyl-CoA + 22 H+ + 8 Malonyl-CoA + 15 NADPH -> 8 CO2 + 9 CoA + 7 H2O + 15 NADP+ + Octadecenoate (n-C18:1)  (cytosol)
   Genes: NODE_88_length_4361_cov_4_333488 or (NODE_533_length_1076_cov_2_644531 and NODE_88_length_4361_cov_4_333488)

13. B-ketoacyl synthetase (n-C16:1)
   Acetyl-CoA + 19 H+ + 7 Malonyl-CoA + 13 NADPH -> 7 CO2 + 8 CoA + 6 H2O + Hexadecenoate (n-C16:1) + 13 NADP+  (cytosol)
   Genes: NODE_88_length_4361_cov_4_333488 or (NODE_533_length_1076_cov_2_644531 and NODE_88_length_4361_cov_4_333488)

Genes: NODE_342_length_1762_cov_4_434095, NODE_88_length_4361_cov_4_333488, NODE_533_length_1076_cov_2_644531

Subsystem: Fatty acid synthesis